One subsystem of target_model_Cluster23_nrps_ladderane (kaist-sbml/gem), a genome-scale metabolic model of an organism or community that the file does not name: 3 reactions and 8 genes.

1. 3-methylcrotonyl-CoA:acetyl-CoA C-acyltransferase
   Coenzyme A + 5-Methyl-3-oxo-4-hexenoyl-CoA <-> 3-Methylbut-2-enoyl-CoA + Acetyl-CoA  (cytoplasm)
   Genes: SVEN_RS09860

2. 7-methyl-3-oxo-6-octenoyl-CoA:acetyl-CoA C-acyltransferase
   Coenzyme A + 7-Methyl-3-oxo-6-octenoyl-CoA <-> Acetyl-CoA + 5-Methylhex-4-enoyl-CoA  (cytoplasm)
   Genes: SVEN_RS09860

3. 3-hydroxy-5-methylhex-4-enoyl-CoA hydro-lyase
   (2E)-5-Methylhexa-2,4-dienoyl-CoA + H2O <-> 3-Hydroxy-5-methylhex-4-enoyl-CoA  (cytoplasm)
   Genes: SVEN_RS28785 or SVEN_RS02310 or SVEN_RS27670 or SVEN_RS15340 or SVEN_RS08145 or SVEN_RS01330 or SVEN_RS00115

Genes: SVEN_RS09860, SVEN_RS28785, SVEN_RS02310, SVEN_RS27670, SVEN_RS15340, SVEN_RS08145, SVEN_RS01330, SVEN_RS00115

Subsystem: Geraniol degradation